One subsystem of C_acetobutylicum (DriesClose/Validation-PaRMMoSaHN), a genome-scale metabolic model of an organism or community that the file does not name: 11 reactions and 7 genes.

1. hydrogen-carbonate:L-glutamine amido-ligase (ADP-forming, carbamate-phosphorylating), EC 6.3.5.5, 2.7.2.9
   H2O + 2 ATP + L-Glutamine + H2CO3 => Phosphate + 2 H+ + 2 ADP + L-Glutamate + Carbamoylphosphate  (cytosol)
   Genes: BCPNCO_13450 and BCPNCO_13455

2. Carbamoyl-phosphate:L-aspartate carbamoyltransferase, EC 2.1.3.2
   Carbamoylphosphate + L-Aspartate <=> Phosphate + H+ + N-Carbamoyl-L-aspartate  (cytosol)
   Genes: BCPNCO_13505

3. (S)-Dihydroorotate amidohydrolase, EC 3.5.2.3
   H2O + S-Dihydroorotate <=> H+ + N-Carbamoyl-L-aspartate  (cytosol)
   Genes: BCPNCO_02835

4. rxn07456, EC 6.3.5.5, 2.7.2.9
   NH3 + 2 ATP + H2CO3 => Phosphate + 2 H+ + 2 ADP + Carbamoylphosphate  (cytosol)
   Genes: BCPNCO_13450 and BCPNCO_13455

5. (S)-dihydroorotate:quinone oxidoreductase, EC 1.3.98.1, 1.3.3.1
   S-Dihydroorotate + Ubiquinone-8 => Orotate + Ubiquinol-8  (cytosol)

6. Orotidine-5'-phosphate:diphosphate phospho-alpha-D-ribosyl-transferase, EC 2.4.2.10
   PRPP + Orotate => PPi + H+ + Orotidylic acid  (cytosol)
   Genes: BCPNCO_00175

7. orotidine-5'-phosphate carboxy-lyase (UMP-forming), EC 4.1.1.23
   H+ + Orotidylic acid => CO2 + UMP  (cytosol)
   Genes: BCPNCO_13495

8. dihydroorotic acid (menaquinone-8), EC 1.3.98.1, 1.3.3.1
   S-Dihydroorotate + Menaquinone 8 => Orotate + Menaquinol 8  (cytosol)
   Genes: BCPNCO_13485

9. 5-fluorouridine monophosphate:diphosphate phospho-alpha-D-ribosyl-transferase, EC 2.4.2.10
   PRPP + 5-FU => PPi + 5-Fluorouridine monophosphate  (cytosol)
   Genes: BCPNCO_00175

10. Fumarate dependent DHORD, EC 1.3.98.1, 1.3.3.1
   Fumarate + S-Dihydroorotate => Succinate + Orotate  (cytosol)
   Genes: BCPNCO_13485

11. Dihydroorotate dehydrogenase, EC 1.3.98.1, 1.3.3.1
   O2 + S-Dihydroorotate => H2O2 + Orotate  (cytosol)
   Genes: BCPNCO_13485

Genes: BCPNCO_13450, BCPNCO_13455, BCPNCO_13495, BCPNCO_13505, BCPNCO_00175, BCPNCO_02835, BCPNCO_13485

Subsystem: UMP biosynthesis II